AGORA2 Escherichia coli MP021017 6: Galactose metabolism
Organism: Escherichia coli MP021017 6
11 reactions and 18 genes.

- 2-Dehydro-3-deoxy-D-galactonate 6-phosphate <=> Glyceraldehyde 3-phosphate + Pyruvate in the cytosol. 2-dehydro-3-deoxy-6-phosphogalactonate aldolase (EC 4.1.2.21), encoded by ECMP0210176_RS21230 or ECMP0210176_RS17695.
- D-Tagatose 1,6-biphosphate <=> Dihydroxyacetone phosphate + Glyceraldehyde 3-phosphate in the cytosol. Tagatose-bisphosphate aldolase (EC 4.1.2.40), encoded by ECMP0210176_RS18090.
- 6-Phospho-D-galactose <=> D-Tagatose 6-phosphate in the cytosol. galactose-6-phosphate isomerase (EC 5.3.1.26), encoded by ECMP0210176_RS00815 or WP_001408194.1.
- D-Galactonate => 2-Dehydro-3-deoxy-D-galactonate + H2O in the cytosol. galactonate dehydratase (EC 4.2.1.6), encoded by ECMP0210176_RS21225 or ECMP0210176_RS21225.
- 3-Ketolactose + H2O <=> 3-Keto-beta-D-galactose + beta D-glucose in the cytosol. 3-Ketolactose galactohydrolase, encoded by ECMP0210176_RS01960.
- H2O + Lactose => D-Galactose + D-glucose in the cytosol. b-galactosidase (EC 3.2.1.23), encoded by ECMP0210176_RS01960 or ECMP0210176_RS01960.
- ATP + D-Galactose => ADP + D-galactopyranose 1-phosphate + H+ in the cytosol. Galactokinase (EC 2.7.1.6), encoded by WP_000053415.1 or ECMP0210176_RS04020.
- D-galactopyranose 1-phosphate + H+ + UTP <=> Diphosphate + UDP-D-galactose(2-) in the cytosol. Galactose-1-Phosphate Uridylyltransferase (EC 2.7.7.10, 2.7.7.64), encoded by ECMP0210176_RS04025 or WP_000191497.1.
- UDPglucose <=> UDP-D-galactose(2-) in the cytosol. UDPglucose 4-Epimerase (EC 5.1.3.2), encoded by ECMP0210176_RS04030 or ECMP0210176_RS11905 or WP_001265438.1.
- D-galactopyranose 1-phosphate + UDPglucose <=> D-Glucose 1-phosphate + UDP-D-galactose(2-) in the cytosol. UDPglucose-Hexose-1-Phosphate Uridylyltransferase (EC 2.7.7.12), no gene assigned.
- D-Glucose 1-phosphate + H+ + UTP <=> Diphosphate + UDPglucose in the cytosol. UTP-Glucose-1-Phosphate Uridylyltransferase (EC 2.7.7.9), encoded by WP_000183060.1 or WP_000718995.1 or ECMP0210176_RS11970 or ECMP0210176_RS06750.